ecoli_k12-draft (kshitijtandon/fisabio-gapseq-workshop): glycogen degradation I
Organism: an organism or community that the file does not name
24 reactions and 9 genes.

1. sucrose glucohydrolase, EC 3.2.1.20
   H2O + Sucrose → D-Glucose + D-Fructose  (cytosol)
   Genes: NP_414937.2
   KEGG R00801, R06087; MetaNetX MNXR104638

2. ATP:D-glucose 6-phosphotransferase, EC 2.7.1.1, 2.7.1.2
   D-Glucose + ATP → H+ + ADP + D-glucose-6-phosphate  (cytosol)
   Genes: NP_414928.2 or NP_415637.1
   KEGG R00299; MetaNetX MNXR100612

3. alpha-D-Glucose 1-phosphate 1,6-phosphomutase, EC 5.4.2.2, 2.7.5.1
   Glucose-1-phosphate ⇌ D-glucose-6-phosphate  (cytosol)
   Genes: NP_416552.1
   KEGG R08639; MetaNetX MNXR102548

4. Amylomaltase (maltotriose), EC 3.2.1.33, 2.4.1.25, 2.4.1.3
   Maltose + Amylotriose ⇌ D-Glucose + Maltotetraose  (cytosol)
   Genes: NP_417875.1 or NP_417889.1
   MetaNetX MNXR95800

5. Amylomaltase (maltotetraose), EC 3.2.1.33, 2.4.1.25, 2.4.1.3
   Maltose + Maltotetraose ⇌ D-Glucose + Maltopentaose  (cytosol)
   Genes: NP_417875.1 or NP_417889.1
   MetaNetX MNXR95801

6. Amylomaltase (maltopentaose), EC 3.2.1.33, 2.4.1.25, 2.4.1.3
   Maltose + Maltopentaose ⇌ D-Glucose + Maltohexaose  (cytosol)
   Genes: NP_417875.1 or NP_417889.1
   MetaNetX MNXR95802

7. Amylomaltase (maltohexaose), EC 3.2.1.33, 2.4.1.25, 2.4.1.3
   Maltose + Maltohexaose ⇌ D-Glucose + Maltoheptaose  (cytosol)
   Genes: NP_417875.1 or NP_417889.1
   MetaNetX MNXR95803

8. D-Ribose 1,5-phosphomutase, EC 5.4.2.7, 2.7.5.6
   Ribose 1-phosphate ⇌ ribose-5-phosphate  (cytosol)
   Genes: NP_416552.1 or NP_418800.1
   MetaNetX MNXR106810

9. alpha-D-Hexose 1-phosphate 1,6-phosphomutase, EC 5.4.2.2, 2.7.5.1
   alpha-D-Hexose 1-phosphate ⇌ alpha-D-Hexose 6-phosphate  (cytosol)
   Genes: NP_416552.1
   KEGG R03319; MetaNetX MNXR108091

10. Maltodextrin glucosidase (maltotriose), EC 3.2.1.20
   H2O + Amylotriose → D-Glucose + Maltose  (cytosol)
   Genes: NP_414937.2
   MetaNetX MNXR101619

11. maltose glucohydrolase, EC 3.2.1.20
   H2O + Maltose → 2 D-Glucose  (cytosol)
   Genes: NP_414937.2
   KEGG R00028; MetaNetX MNXR101350

12. 1,4-alpha-D-Glucan:orthophosphate alpha-D-glucosyltransferase, EC 2.4.1.1
   Phosphate + Starch → Glucose-1-phosphate + Amylose  (cytosol)
   Genes: NP_417886.1 or YP_026218.1

13. glycogen phosphorylase, EC 2.4.1.1
   Phosphate + branching glycogen ⇌ Glucose-1-phosphate + glycogen(n-1)branch  (cytosol)
   Genes: NP_417886.1 or YP_026218.1

14. alpha-D-glucose 1,6-phosphomutase, EC 5.4.2.2, 2.7.5.1
   Glucose-1-phosphate ⇌ beta-D-Glucose 6-phosphate  (cytosol)
   Genes: NP_416552.1

15. Maltodextrin glucosidase (dextrin), EC 3.2.1.20
   5 H2O + Dextrin → 6 D-Glucose  (cytosol)
   Genes: NP_414937.2

16. maltose glucohydrolase, EC 3.2.1.20
   H2O + alpha-Maltose → 2 ALPHA-D-GLUCOSE  (cytosol)
   Genes: NP_414937.2

17. ATP:alpha-D-glucose 6-phosphotransferase, EC 2.7.1.1, 2.7.1.2
   ATP + ALPHA-D-GLUCOSE → H+ + ADP + 6-O-phosphonato-alpha-D-glucopyranose  (cytosol)
   Genes: NP_414928.2 or NP_415637.1

18. maltose glucohydrolase, EC 3.2.1.20
   H2O + beta-Maltose → 2 ALPHA-D-GLUCOSE  (cytosol)
   Genes: NP_414937.2

19. sucrose glucohydrolase, EC 3.2.1.20
   H2O + Sucrose → beta-D-Glucose + D-Fructose  (cytosol)
   Genes: NP_414937.2

20. ATP:beta-D-glucose 6-phosphotransferase, EC 2.7.1.1, 2.7.1.2
   beta-D-Glucose + ATP → H+ + ADP + beta-D-Glucose 6-phosphate  (cytosol)
   Genes: NP_414928.2 or NP_415637.1
   KEGG R01600; MetaNetX MNXR107081

21. sucrose glucohydrolase, EC 3.2.1.20
   H2O + Sucrose → D-Fructose + ALPHA-D-GLUCOSE  (cytosol)
   Genes: NP_414937.2

22. D-Ribose 1,5-phosphomutase, EC 5.4.2.7, 2.7.5.6
   Ribose 1-phosphate ⇌ alpha-D-Ribose 5-phosphate  (cytosol)
   Genes: NP_416552.1 or NP_418800.1

23. R06185, EC 2.4.1.1
   Phosphate + Dextrin → Glucose-1-phosphate + Amylose  (cytosol)
   Genes: NP_417886.1 or YP_026218.1

24. maltodextrin glucosidase, EC 3.2.1.20
   3 H2O + Maltodextrin → 4 D-Glucose  (cytosol)
   Genes: NP_414937.2

Genes: NP_414937.2, NP_414928.2, NP_415637.1, NP_416552.1, NP_418800.1, NP_417886.1, YP_026218.1, NP_417875.1, NP_417889.1